Transport in Escherichia coli str. K-12 substr. MG1655 (part 3 of 3)
Subsystem of eciML1515-isozyme (HanhanXioyoge/ECOMAP), a genome-scale metabolic model of Escherichia coli str. K-12 substr. MG1655. It holds 315 reactions and 207 genes.
The model file names no subsystems; reactions are grouped by the subsystem or pathway that their identifiers have in BiGG, VMH, KEGG or MetaCyc, so a group may be only a fragment of its pathway.

reaction | equation | compartment | EC | gene rule | PMID
MLTGY4pp_EXP_2: Murein lytic transglycosylase (murein4px4p4p) (periplasm) | Three disacharide linked murein units (tetrapeptide crosslinked tetrapeptide (A2pm->D-ala), one uncrosslinked tetrapaptide) (middle of chain) [periplasm] + 0.0801755 prot_pool [cytosol] => N-Acetyl-D-glucosamine(anhydrous)N-Acetylmuramyl-tetrapeptide [periplasm] + Two disacharide linked murein units, tetrapeptide corsslinked tetrapeptide (A2pm->D-ala) (middle of chain) [periplasm] | several | - | mltA | -
MLTGY4pp_EXP_3: Murein lytic transglycosylase (murein4px4p4p) (periplasm) | Three disacharide linked murein units (tetrapeptide crosslinked tetrapeptide (A2pm->D-ala), one uncrosslinked tetrapaptide) (middle of chain) [periplasm] + 0.0784441 prot_pool [cytosol] => N-Acetyl-D-glucosamine(anhydrous)N-Acetylmuramyl-tetrapeptide [periplasm] + Two disacharide linked murein units, tetrapeptide corsslinked tetrapeptide (A2pm->D-ala) (middle of chain) [periplasm] | several | - | mltB | -
MLTGY4pp_EXP_4: Murein lytic transglycosylase (murein4px4p4p) (periplasm) | Three disacharide linked murein units (tetrapeptide crosslinked tetrapeptide (A2pm->D-ala), one uncrosslinked tetrapaptide) (middle of chain) [periplasm] + 0.051436 prot_pool [cytosol] => N-Acetyl-D-glucosamine(anhydrous)N-Acetylmuramyl-tetrapeptide [periplasm] + Two disacharide linked murein units, tetrapeptide corsslinked tetrapeptide (A2pm->D-ala) (middle of chain) [periplasm] | several | - | emtA | -
MLTGY4pp_EXP_5: Murein lytic transglycosylase (murein4px4p4p) (periplasm) | Three disacharide linked murein units (tetrapeptide crosslinked tetrapeptide (A2pm->D-ala), one uncrosslinked tetrapaptide) (middle of chain) [periplasm] + 0.399128 prot_pool [cytosol] => N-Acetyl-D-glucosamine(anhydrous)N-Acetylmuramyl-tetrapeptide [periplasm] + Two disacharide linked murein units, tetrapeptide corsslinked tetrapeptide (A2pm->D-ala) (middle of chain) [periplasm] | several | - | mltC | -
MLTGY4pp_EXP_6: Murein lytic transglycosylase (murein4px4p4p) (periplasm) | Three disacharide linked murein units (tetrapeptide crosslinked tetrapeptide (A2pm->D-ala), one uncrosslinked tetrapaptide) (middle of chain) [periplasm] + 0.0713124 prot_pool [cytosol] => N-Acetyl-D-glucosamine(anhydrous)N-Acetylmuramyl-tetrapeptide [periplasm] + Two disacharide linked murein units, tetrapeptide corsslinked tetrapeptide (A2pm->D-ala) (middle of chain) [periplasm] | several | - | mltF | -
MLTGY4pp_EXP_7: Murein lytic transglycosylase (murein4px4p4p) (periplasm) | Three disacharide linked murein units (tetrapeptide crosslinked tetrapeptide (A2pm->D-ala), one uncrosslinked tetrapaptide) (middle of chain) [periplasm] + 0.417774 prot_pool [cytosol] => N-Acetyl-D-glucosamine(anhydrous)N-Acetylmuramyl-tetrapeptide [periplasm] + Two disacharide linked murein units, tetrapeptide corsslinked tetrapeptide (A2pm->D-ala) (middle of chain) [periplasm] | several | - | mltD | -
MLTGY4pp_EXP_8: Murein lytic transglycosylase (murein4px4p4p) (periplasm) | Three disacharide linked murein units (tetrapeptide crosslinked tetrapeptide (A2pm->D-ala), one uncrosslinked tetrapaptide) (middle of chain) [periplasm] + 0.049988 prot_pool [cytosol] => N-Acetyl-D-glucosamine(anhydrous)N-Acetylmuramyl-tetrapeptide [periplasm] + Two disacharide linked murein units, tetrapeptide corsslinked tetrapeptide (A2pm->D-ala) (middle of chain) [periplasm] | several | - | mltG | -
MDDEP4pp_EXP_2: Murein D,D-endopeptidase (murein4px4px4p) (periplasm) | H2O [periplasm] + Three disacharide linked murein units (tetrapeptide crosslinked tetrapeptide (A2pm->D-ala) & tetrapeptide corsslinked tetrapeptide (A2pm->D-ala)) (middle of chain) [periplasm] + 0.669711 prot_pool [cytosol] => Three disacharide linked murein units (tetrapeptide crosslinked tetrapeptide (A2pm->D-ala), one uncrosslinked tetrapaptide) (middle of chain) [periplasm] | several | - | mepA | -
MDDEP4pp_EXP_3: Murein D,D-endopeptidase (murein4px4px4p) (periplasm) | H2O [periplasm] + Three disacharide linked murein units (tetrapeptide crosslinked tetrapeptide (A2pm->D-ala) & tetrapeptide corsslinked tetrapeptide (A2pm->D-ala)) (middle of chain) [periplasm] + 0.000833014 prot_pool [cytosol] => Three disacharide linked murein units (tetrapeptide crosslinked tetrapeptide (A2pm->D-ala), one uncrosslinked tetrapaptide) (middle of chain) [periplasm] | several | - | pbpG | -
MDDEP4pp_EXP_4: Murein D,D-endopeptidase (murein4px4px4p) (periplasm) | H2O [periplasm] + Three disacharide linked murein units (tetrapeptide crosslinked tetrapeptide (A2pm->D-ala) & tetrapeptide corsslinked tetrapeptide (A2pm->D-ala)) (middle of chain) [periplasm] + 0.00102874 prot_pool [cytosol] => Three disacharide linked murein units (tetrapeptide crosslinked tetrapeptide (A2pm->D-ala), one uncrosslinked tetrapaptide) (middle of chain) [periplasm] | several | - | ampH | -
MDDEP4pp_EXP_5: Murein D,D-endopeptidase (murein4px4px4p) (periplasm) | H2O [periplasm] + Three disacharide linked murein units (tetrapeptide crosslinked tetrapeptide (A2pm->D-ala) & tetrapeptide corsslinked tetrapeptide (A2pm->D-ala)) (middle of chain) [periplasm] + 0.0365278 prot_pool [cytosol] => Three disacharide linked murein units (tetrapeptide crosslinked tetrapeptide (A2pm->D-ala), one uncrosslinked tetrapaptide) (middle of chain) [periplasm] | several | - | mepS | -
MDDEP4pp_EXP_6: Murein D,D-endopeptidase (murein4px4px4p) (periplasm) | H2O [periplasm] + Three disacharide linked murein units (tetrapeptide crosslinked tetrapeptide (A2pm->D-ala) & tetrapeptide corsslinked tetrapeptide (A2pm->D-ala)) (middle of chain) [periplasm] + 0.000735423 prot_pool [cytosol] => Three disacharide linked murein units (tetrapeptide crosslinked tetrapeptide (A2pm->D-ala), one uncrosslinked tetrapaptide) (middle of chain) [periplasm] | several | - | mepH | -
MDDEP4pp_EXP_7: Murein D,D-endopeptidase (murein4px4px4p) (periplasm) | H2O [periplasm] + Three disacharide linked murein units (tetrapeptide crosslinked tetrapeptide (A2pm->D-ala) & tetrapeptide corsslinked tetrapeptide (A2pm->D-ala)) (middle of chain) [periplasm] + 1.09018 prot_pool [cytosol] => Three disacharide linked murein units (tetrapeptide crosslinked tetrapeptide (A2pm->D-ala), one uncrosslinked tetrapaptide) (middle of chain) [periplasm] | several | - | mepM | -
MDDCP2pp_EXP_2: Murein D,D-carboxypeptidase (murein5px4px4p) (periplasm) | H2O [periplasm] + Three disacharide linked murein units (pentapeptide crosslinked tetrapeptide (A2pm->D-ala) tetrapeptide corsslinked tetrapeptide (A2pm->D-ala)) (middle of chain) [periplasm] + 5.32901 prot_pool [cytosol] => D-Alanine [periplasm] + Three disacharide linked murein units (tetrapeptide crosslinked tetrapeptide (A2pm->D-ala) & tetrapeptide corsslinked tetrapeptide (A2pm->D-ala)) (middle of chain) [periplasm] | several | 3.4.16.4 | dacB | -
MDDCP2pp_EXP_3: Murein D,D-carboxypeptidase (murein5px4px4p) (periplasm) | H2O [periplasm] + Three disacharide linked murein units (pentapeptide crosslinked tetrapeptide (A2pm->D-ala) tetrapeptide corsslinked tetrapeptide (A2pm->D-ala)) (middle of chain) [periplasm] + 4.48652 prot_pool [cytosol] => D-Alanine [periplasm] + Three disacharide linked murein units (tetrapeptide crosslinked tetrapeptide (A2pm->D-ala) & tetrapeptide corsslinked tetrapeptide (A2pm->D-ala)) (middle of chain) [periplasm] | several | 3.4.16.4 | dacC | -
MDDCP2pp_EXP_4: Murein D,D-carboxypeptidase (murein5px4px4p) (periplasm) | H2O [periplasm] + Three disacharide linked murein units (pentapeptide crosslinked tetrapeptide (A2pm->D-ala) tetrapeptide corsslinked tetrapeptide (A2pm->D-ala)) (middle of chain) [periplasm] + 4.45947 prot_pool [cytosol] => D-Alanine [periplasm] + Three disacharide linked murein units (tetrapeptide crosslinked tetrapeptide (A2pm->D-ala) & tetrapeptide corsslinked tetrapeptide (A2pm->D-ala)) (middle of chain) [periplasm] | several | 3.4.16.4 | dacD | -
MDDCP2pp_EXP_5: Murein D,D-carboxypeptidase (murein5px4px4p) (periplasm) | H2O [periplasm] + Three disacharide linked murein units (pentapeptide crosslinked tetrapeptide (A2pm->D-ala) tetrapeptide corsslinked tetrapeptide (A2pm->D-ala)) (middle of chain) [periplasm] + 4.91276 prot_pool [cytosol] => D-Alanine [periplasm] + Three disacharide linked murein units (tetrapeptide crosslinked tetrapeptide (A2pm->D-ala) & tetrapeptide corsslinked tetrapeptide (A2pm->D-ala)) (middle of chain) [periplasm] | several | 3.4.16.4 | yfeW | -
MDDCP2pp_EXP_6: Murein D,D-carboxypeptidase (murein5px4px4p) (periplasm) | H2O [periplasm] + Three disacharide linked murein units (pentapeptide crosslinked tetrapeptide (A2pm->D-ala) tetrapeptide corsslinked tetrapeptide (A2pm->D-ala)) (middle of chain) [periplasm] + 4.30545 prot_pool [cytosol] => D-Alanine [periplasm] + Three disacharide linked murein units (tetrapeptide crosslinked tetrapeptide (A2pm->D-ala) & tetrapeptide corsslinked tetrapeptide (A2pm->D-ala)) (middle of chain) [periplasm] | several | 3.4.16.4 | ampH | -
MCTP2App_EXP_2: Murein crosslinking transpeptidase 1A:(A2pm->D-ala) (periplasm) | Three linked disacharide pentapeptide murein units (uncrosslinked, middle of chain) [periplasm] + 7.95233 prot_pool [cytosol] => 2 D-Alanine [periplasm] + Three disacharide linked murein units (pentapeptide crosslinked tetrapeptide (A2pm->D-ala) tetrapeptide corsslinked tetrapeptide (A2pm->D-ala)) (middle of chain) [periplasm] | several | - | mrdA and ftsI and mrcB | -
MPTG2_EXP_2: Murein polymerizing transglycosylase 2 (three linked units) | Two linked disacharide pentapeptide murein units (uncrosslinked, middle of chain) [periplasm] + Undecaprenyl-diphospho-N-acetylmuramoyl-(N-acetylglucosamine)-L-ala-D-glu-meso-2,6-diaminopimeloyl-D-ala-D-ala [cytosol] + 11.4139 prot_pool [cytosol] => H+ [cytosol] + Three linked disacharide pentapeptide murein units (uncrosslinked, middle of chain) [periplasm] + Undecaprenyl diphosphate [cytosol] | several | - | murJ and ftsW and mtgA | -
MPTG2_EXP_3: Murein polymerizing transglycosylase 2 (three linked units) | Two linked disacharide pentapeptide murein units (uncrosslinked, middle of chain) [periplasm] + Undecaprenyl-diphospho-N-acetylmuramoyl-(N-acetylglucosamine)-L-ala-D-glu-meso-2,6-diaminopimeloyl-D-ala-D-ala [cytosol] + 3.90505 prot_pool [cytosol] => H+ [cytosol] + Three linked disacharide pentapeptide murein units (uncrosslinked, middle of chain) [periplasm] + Undecaprenyl diphosphate [cytosol] | several | - | mrcA and murJ and ftsW | -
MPTG2_EXP_4: Murein polymerizing transglycosylase 2 (three linked units) | Two linked disacharide pentapeptide murein units (uncrosslinked, middle of chain) [periplasm] + Undecaprenyl-diphospho-N-acetylmuramoyl-(N-acetylglucosamine)-L-ala-D-glu-meso-2,6-diaminopimeloyl-D-ala-D-ala [cytosol] + 5.48291 prot_pool [cytosol] => H+ [cytosol] + Three linked disacharide pentapeptide murein units (uncrosslinked, middle of chain) [periplasm] + Undecaprenyl diphosphate [cytosol] | several | - | pbpC and murJ and ftsW | -
MPTG_EXP_2: Murein polymerizing transglycosylase | 2 Undecaprenyl-diphospho-N-acetylmuramoyl-(N-acetylglucosamine)-L-ala-D-glu-meso-2,6-diaminopimeloyl-D-ala-D-ala [cytosol] + 3.90505 prot_pool [cytosol] => 2 H+ [cytosol] + Two linked disacharide pentapeptide murein units (uncrosslinked, middle of chain) [periplasm] + 2 Undecaprenyl diphosphate [cytosol] | several | - | mrcA and murJ and ftsW | -
MPTG_EXP_3: Murein polymerizing transglycosylase | 2 Undecaprenyl-diphospho-N-acetylmuramoyl-(N-acetylglucosamine)-L-ala-D-glu-meso-2,6-diaminopimeloyl-D-ala-D-ala [cytosol] + 5.48291 prot_pool [cytosol] => 2 H+ [cytosol] + Two linked disacharide pentapeptide murein units (uncrosslinked, middle of chain) [periplasm] + 2 Undecaprenyl diphosphate [cytosol] | several | - | pbpC and murJ and ftsW | -
MPTG_EXP_4: Murein polymerizing transglycosylase | 2 Undecaprenyl-diphospho-N-acetylmuramoyl-(N-acetylglucosamine)-L-ala-D-glu-meso-2,6-diaminopimeloyl-D-ala-D-ala [cytosol] + 4.93172 prot_pool [cytosol] => 2 H+ [cytosol] + Two linked disacharide pentapeptide murein units (uncrosslinked, middle of chain) [periplasm] + 2 Undecaprenyl diphosphate [cytosol] | several | - | mrcB and murJ and ftsW | -
NI2uabcpp_EXP_1: Nickel transport via ABC system (uptake, periplasm) | ATP [cytosol] + H2O [cytosol] + Nickel [periplasm] + 3.97655 prot_pool [cytosol] => ADP [cytosol] + H+ [cytosol] + Nickel [cytosol] + Phosphate [cytosol] | several | 3.6.3.24 | nikE and nikA and nikD and nikB and nikC | -
NI2uabcpp_EXP_2: Nickel transport via ABC system (uptake, periplasm) | ATP [cytosol] + H2O [cytosol] + Nickel [periplasm] + 1.3979 prot_pool [cytosol] => ADP [cytosol] + H+ [cytosol] + Nickel [cytosol] + Phosphate [cytosol] | several | 3.6.3.24 | mgtA | -
NO3R1pp_EXP_1: Nitrate reductase (Ubiquinol-8) (periplasm) | 2 H+ [cytosol] + Nitrate [cytosol] + Ubiquinol-8 [cytosol] + 1.02518 prot_pool [cytosol] => H2O [cytosol] + 2 H+ [periplasm] + Nitrite [cytosol] + Ubiquinone-8 [cytosol] | several | - | narY and narZ and narW and narV | -
NO3R1pp_EXP_2: Nitrate reductase (Ubiquinol-8) (periplasm) | 2 H+ [cytosol] + Nitrate [cytosol] + Ubiquinol-8 [cytosol] + 1.02329 prot_pool [cytosol] => H2O [cytosol] + 2 H+ [periplasm] + Nitrite [cytosol] + Ubiquinone-8 [cytosol] | several | - | narG and narI and narJ and narH | -
NTD10pp_EXP_1: 5'-nucleotidase (XMP) | H2O [periplasm] + Xanthosine 5'-phosphate [periplasm] + 0.00957875 prot_pool [cytosol] => Phosphate [periplasm] + Xanthosine [periplasm] | several | 3.1.3.5 | aphA | -
NTD10pp_EXP_2: 5'-nucleotidase (XMP) | H2O [periplasm] + Xanthosine 5'-phosphate [periplasm] + 0.0223191 prot_pool [cytosol] => Phosphate [periplasm] + Xanthosine [periplasm] | several | 3.1.3.5 | ushA | -
NTD11pp_EXP_1: 5'-nucleotidase (IMP) | H2O [periplasm] + IMP [periplasm] + 0.0223191 prot_pool [cytosol] => Inosine [periplasm] + Phosphate [periplasm] | several | 3.1.3.5, 3.1.3.99 | ushA | -
NTD11pp_EXP_2: 5'-nucleotidase (IMP) | H2O [periplasm] + IMP [periplasm] + 0.00957875 prot_pool [cytosol] => Inosine [periplasm] + Phosphate [periplasm] | several | 3.1.3.5, 3.1.3.99 | aphA | -
NTD12pp_EXP_1: 5'-nucleotidase (dIMP) (periplasm) | DIMP [periplasm] + H2O [periplasm] + 0.0113241 prot_pool [cytosol] => Deoxyinosine [periplasm] + Phosphate [periplasm] | several | - | ushA | -
NTD12pp_EXP_2: 5'-nucleotidase (dIMP) (periplasm) | DIMP [periplasm] + H2O [periplasm] + 0.0717932 prot_pool [cytosol] => Deoxyinosine [periplasm] + Phosphate [periplasm] | several | - | aphA | -
NTD1pp_EXP_1: 5'-nucleotidase (dUMP) | DUMP [periplasm] + H2O [periplasm] + 0.0223191 prot_pool [cytosol] => Deoxyuridine [periplasm] + Phosphate [periplasm] | several | 3.1.3.5, 3.1.3.89 | ushA | -
NTD1pp_EXP_2: 5'-nucleotidase (dUMP) | DUMP [periplasm] + H2O [periplasm] + 0.30213 prot_pool [cytosol] => Deoxyuridine [periplasm] + Phosphate [periplasm] | several | 3.1.3.5, 3.1.3.89 | aphA | -
NTD2pp_EXP_1: 5'-nucleotidase (UMP) | H2O [periplasm] + UMP [periplasm] + 0.00957875 prot_pool [cytosol] => Phosphate [periplasm] + Uridine [periplasm] | several | 3.1.3.5 | aphA | -
NTD2pp_EXP_2: 5'-nucleotidase (UMP) | H2O [periplasm] + UMP [periplasm] + 0.0223191 prot_pool [cytosol] => Phosphate [periplasm] + Uridine [periplasm] | several | 3.1.3.5 | ushA | -
NTD2pp_EXP_3: 5'-nucleotidase (UMP) | H2O [periplasm] + UMP [periplasm] + 0.0181414 prot_pool [cytosol] => Phosphate [periplasm] + Uridine [periplasm] | several | 3.1.3.5 | phoA | -
NTD3pp_EXP_1: 5'-nucleotidase (dCMP) | DCMP [periplasm] + H2O [periplasm] + 0.0223191 prot_pool [cytosol] => Deoxycytidine [periplasm] + Phosphate [periplasm] | several | 3.1.3.5, 3.1.3.89 | ushA | -
NTD3pp_EXP_2: 5'-nucleotidase (dCMP) | DCMP [periplasm] + H2O [periplasm] + 0.219731 prot_pool [cytosol] => Deoxycytidine [periplasm] + Phosphate [periplasm] | several | 3.1.3.5, 3.1.3.89 | aphA | -
NTD4pp_EXP_1: 5'-nucleotidase (CMP) | CMP [periplasm] + H2O [periplasm] + 0.0223191 prot_pool [cytosol] => Cytidine [periplasm] + Phosphate [periplasm] | several | 3.1.3.5, 3.1.3.91 | ushA | -
NTD4pp_EXP_2: 5'-nucleotidase (CMP) | CMP [periplasm] + H2O [periplasm] + 0.278889 prot_pool [cytosol] => Cytidine [periplasm] + Phosphate [periplasm] | several | 3.1.3.5, 3.1.3.91 | aphA | -
NTD4pp_EXP_3: 5'-nucleotidase (CMP) | CMP [periplasm] + H2O [periplasm] + 0.0181414 prot_pool [cytosol] => Cytidine [periplasm] + Phosphate [periplasm] | several | 3.1.3.5, 3.1.3.91 | phoA | -
NTD5pp_EXP_1: 5'-nucleotidase (dTMP) | DTMP [periplasm] + H2O [periplasm] + 0.00957875 prot_pool [cytosol] => Phosphate [periplasm] + Thymidine [periplasm] | several | 3.1.3.35, 3.1.3.89, 3.1.3.5 | aphA | -
NTD5pp_EXP_2: 5'-nucleotidase (dTMP) | DTMP [periplasm] + H2O [periplasm] + 0.0223191 prot_pool [cytosol] => Phosphate [periplasm] + Thymidine [periplasm] | several | 3.1.3.35, 3.1.3.89, 3.1.3.5 | ushA | -
NTD6pp_EXP_1: 5'-nucleotidase (dAMP) | DAMP [periplasm] + H2O [periplasm] + 0.0223191 prot_pool [cytosol] => Deoxyadenosine [periplasm] + Phosphate [periplasm] | several | 3.1.3.5, 3.1.3.89 | ushA | -
NTD6pp_EXP_2: 5'-nucleotidase (dAMP) | DAMP [periplasm] + H2O [periplasm] + 0.380061 prot_pool [cytosol] => Deoxyadenosine [periplasm] + Phosphate [periplasm] | several | 3.1.3.5, 3.1.3.89 | aphA | -
NTD7pp_EXP_1: 5'-nucleotidase (AMP) | AMP [periplasm] + H2O [periplasm] + 0.0796464 prot_pool [cytosol] => Adenosine [periplasm] + Phosphate [periplasm] | several | 3.1.3.5 | ushA | -
NTD7pp_EXP_2: 5'-nucleotidase (AMP) | AMP [periplasm] + H2O [periplasm] + 0.111556 prot_pool [cytosol] => Adenosine [periplasm] + Phosphate [periplasm] | several | 3.1.3.5 | aphA | -
NTD7pp_EXP_3: 5'-nucleotidase (AMP) | AMP [periplasm] + H2O [periplasm] + 0.0181414 prot_pool [cytosol] => Adenosine [periplasm] + Phosphate [periplasm] | several | 3.1.3.5 | phoA | -
NTD8pp_EXP_1: 5'-nucleotidase (dGMP) | DGMP [periplasm] + H2O [periplasm] + 0.00957875 prot_pool [cytosol] => Deoxyguanosine [periplasm] + Phosphate [periplasm] | several | 3.1.3.5, 3.1.3.89 | aphA | -
NTD8pp_EXP_2: 5'-nucleotidase (dGMP) | DGMP [periplasm] + H2O [periplasm] + 0.0223191 prot_pool [cytosol] => Deoxyguanosine [periplasm] + Phosphate [periplasm] | several | 3.1.3.5, 3.1.3.89 | ushA | -
NTD9pp_EXP_1: 5'-nucleotidase (GMP) | GMP [periplasm] + H2O [periplasm] + 0.0223191 prot_pool [cytosol] => Guanosine [periplasm] + Phosphate [periplasm] | several | 3.1.3.5 | ushA | -
NTD9pp_EXP_2: 5'-nucleotidase (GMP) | GMP [periplasm] + H2O [periplasm] + 0.118871 prot_pool [cytosol] => Guanosine [periplasm] + Phosphate [periplasm] | several | 3.1.3.5 | aphA | -
NTD9pp_EXP_3: 5'-nucleotidase (GMP) | GMP [periplasm] + H2O [periplasm] + 0.0181414 prot_pool [cytosol] => Guanosine [periplasm] + Phosphate [periplasm] | several | 3.1.3.5 | phoA | -
PGPP120pp_EXP_1: Phosphatidylglycerol phosphate phosphatase (periplasm, n-C14:0) | H2O [periplasm] + Phosphatidylglycerophosphate (didodecanoyl, n-C12:0) [periplasm] + 0.224745 prot_pool [cytosol] => Phosphatidylglycerol (didodecanoyl, n-C12:0) [periplasm] + Phosphate [periplasm] | several | 3.1.3.27 | pgpA | -
PGPP120pp_EXP_2: Phosphatidylglycerol phosphate phosphatase (periplasm, n-C14:0) | H2O [periplasm] + Phosphatidylglycerophosphate (didodecanoyl, n-C12:0) [periplasm] + 0.335891 prot_pool [cytosol] => Phosphatidylglycerol (didodecanoyl, n-C12:0) [periplasm] + Phosphate [periplasm] | several | 3.1.3.27 | pgpB | -
PGPP140pp_EXP_1: Phosphatidylglycerol phosphate phosphatase (periplasm, n-C14:0) | H2O [periplasm] + Phosphatidylglycerophosphate (ditetradecanoyl, n-C14:0) [periplasm] + 0.224745 prot_pool [cytosol] => Phosphatidylglycerol (ditetradecanoyl, n-C14:0) [periplasm] + Phosphate [periplasm] | several | - | pgpA | -
PGPP140pp_EXP_2: Phosphatidylglycerol phosphate phosphatase (periplasm, n-C14:0) | H2O [periplasm] + Phosphatidylglycerophosphate (ditetradecanoyl, n-C14:0) [periplasm] + 0.406662 prot_pool [cytosol] => Phosphatidylglycerol (ditetradecanoyl, n-C14:0) [periplasm] + Phosphate [periplasm] | several | - | pgpB | -
PGPP141pp_EXP_1: Phosphatidylglycerol phosphate phosphatase (periplasm, n-C14:1) | H2O [periplasm] + Phosphatidylglycerophosphate (ditetradec-7-enoyl, n-C14:1) [periplasm] + 0.224745 prot_pool [cytosol] => Phosphatidylglycerol (ditetradec-7-enoyl, n-C14:1) [periplasm] + Phosphate [periplasm] | several | - | pgpA | -
PGPP141pp_EXP_2: Phosphatidylglycerol phosphate phosphatase (periplasm, n-C14:1) | H2O [periplasm] + Phosphatidylglycerophosphate (ditetradec-7-enoyl, n-C14:1) [periplasm] + 0.341424 prot_pool [cytosol] => Phosphatidylglycerol (ditetradec-7-enoyl, n-C14:1) [periplasm] + Phosphate [periplasm] | several | - | pgpB | -
PGPP160pp_EXP_1: Phosphatidylglycerol phosphate phosphatase (periplasm, n-C16:0) | H2O [periplasm] + Phosphatidylglycerophosphate (dihexadecanoyl, n-C16:0) [periplasm] + 0.224745 prot_pool [cytosol] => Phosphatidylglycerol (dihexadecanoyl, n-C16:0) [periplasm] + Phosphate [periplasm] | several | 3.1.3.27 | pgpA | -
PGPP160pp_EXP_2: Phosphatidylglycerol phosphate phosphatase (periplasm, n-C16:0) | H2O [periplasm] + Phosphatidylglycerophosphate (dihexadecanoyl, n-C16:0) [periplasm] + 0.335891 prot_pool [cytosol] => Phosphatidylglycerol (dihexadecanoyl, n-C16:0) [periplasm] + Phosphate [periplasm] | several | 3.1.3.27 | pgpB | -
PGPP161pp_EXP_1: Phosphatidylglycerol phosphate phosphatase (periplasm, n-C16:1) | H2O [periplasm] + Phosphatidylglycerophosphate (dihexadec-9-enoyl, n-C16:1) [periplasm] + 0.224745 prot_pool [cytosol] => Phosphatidylglycerol (dihexadec-9-enoyl, n-C16:1) [periplasm] + Phosphate [periplasm] | several | 3.1.3.27 | pgpA | -
PGPP161pp_EXP_2: Phosphatidylglycerol phosphate phosphatase (periplasm, n-C16:1) | H2O [periplasm] + Phosphatidylglycerophosphate (dihexadec-9-enoyl, n-C16:1) [periplasm] + 0.335891 prot_pool [cytosol] => Phosphatidylglycerol (dihexadec-9-enoyl, n-C16:1) [periplasm] + Phosphate [periplasm] | several | 3.1.3.27 | pgpB | -
PGPP180pp_EXP_1: Phosphatidylglycerol phosphate phosphatase (periplasm, n-C18:0) | H2O [periplasm] + Phosphatidylglycerophosphate (dioctadecanoyl, n-C18:0) [periplasm] + 0.224745 prot_pool [cytosol] => Phosphatidylglycerol (dioctadecanoyl, n-C18:0) [periplasm] + Phosphate [periplasm] | several | 3.1.3.27 | pgpA | -
PGPP180pp_EXP_2: Phosphatidylglycerol phosphate phosphatase (periplasm, n-C18:0) | H2O [periplasm] + Phosphatidylglycerophosphate (dioctadecanoyl, n-C18:0) [periplasm] + 0.335891 prot_pool [cytosol] => Phosphatidylglycerol (dioctadecanoyl, n-C18:0) [periplasm] + Phosphate [periplasm] | several | 3.1.3.27 | pgpB | -
PGPP181pp_EXP_1: Phosphatidylglycerol phosphate phosphatase (periplasm, n-C18:1) | H2O [periplasm] + Phosphatidylglycerophosphate (dioctadec-11-enoyl, n-C18:1) [periplasm] + 0.224745 prot_pool [cytosol] => Phosphatidylglycerol (dioctadec-11-enoyl, n-C18:1) [periplasm] + Phosphate [periplasm] | several | 3.1.3.27 | pgpA | -
PGPP181pp_EXP_2: Phosphatidylglycerol phosphate phosphatase (periplasm, n-C18:1) | H2O [periplasm] + Phosphatidylglycerophosphate (dioctadec-11-enoyl, n-C18:1) [periplasm] + 0.335891 prot_pool [cytosol] => Phosphatidylglycerol (dioctadec-11-enoyl, n-C18:1) [periplasm] + Phosphate [periplasm] | several | 3.1.3.27 | pgpB | -
PPTHpp: Phosphonate hydrogenase (periplasm) | H2O [periplasm] + Phosphonate [periplasm] + 0.0363308 prot_pool [cytosol] => Hydrogen [periplasm] + Phosphate [periplasm] | several | - | phoA | -
PSP_Lpp_EXP_1: Phospho-L-serine phosphatase (periplasmic) | H2O [periplasm] + O-Phospho-L-serine [periplasm] + 39.8413 prot_pool [cytosol] => Phosphate [periplasm] + L-Serine [periplasm] | several | 3.1.3.3 | aphA | -
PSP_Lpp_EXP_2: Phospho-L-serine phosphatase (periplasmic) | H2O [periplasm] + O-Phospho-L-serine [periplasm] + 75.4563 prot_pool [cytosol] => Phosphate [periplasm] + L-Serine [periplasm] | several | 3.1.3.3 | phoA | -
PTHRpp_EXP_1: Phospho-L-threonine phosphatase (periplasmic) | H2O [periplasm] + L-Threonine O-3-phosphate [periplasm] + 0.0717932 prot_pool [cytosol] => Phosphate [periplasm] + L-Threonine [periplasm] | several | - | aphA | -
PTHRpp_EXP_2: Phospho-L-threonine phosphatase (periplasmic) | H2O [periplasm] + L-Threonine O-3-phosphate [periplasm] + 0.0363308 prot_pool [cytosol] => Phosphate [periplasm] + L-Threonine [periplasm] | several | - | phoA | -
PTRCabcpp_EXP_1: Putrescine transport via ABC system (periplasm) | ATP [cytosol] + H2O [cytosol] + Putrescine [periplasm] + 176.605 prot_pool [cytosol] => ADP [cytosol] + H+ [cytosol] + Phosphate [cytosol] + Putrescine [cytosol] | several | 3.6.3.31 | potF and potG and potI and potH | -
PTRCabcpp_EXP_2: Putrescine transport via ABC system (periplasm) | ATP [cytosol] + H2O [cytosol] + Putrescine [periplasm] + 166.166 prot_pool [cytosol] => ADP [cytosol] + H+ [cytosol] + Phosphate [cytosol] + Putrescine [cytosol] | several | 3.6.3.31 | ydcS and ydcU and ydcT and ydcV | -
PTRCabcpp_EXP_3: Putrescine transport via ABC system (periplasm) | ATP [cytosol] + H2O [cytosol] + Putrescine [periplasm] + 171.385 prot_pool [cytosol] => ADP [cytosol] + H+ [cytosol] + Phosphate [cytosol] + Putrescine [cytosol] | several | 3.6.3.31 | potB and potA and potC and potD | -
R5PPpp_EXP_1: Ribose 5-phosphate phosphatase | H2O [periplasm] + Alpha-D-Ribose 5-phosphate [periplasm] + 0.0717932 prot_pool [cytosol] => Phosphate [periplasm] + D-Ribose [periplasm] | several | - | aphA | -
RIBabcpp_EXP_1: D-ribose transport via ABC system (periplasm) | ATP [cytosol] + H2O [cytosol] + D-Ribose [periplasm] + 1.22765 prot_pool [cytosol] => ADP [cytosol] + H+ [cytosol] + Phosphate [cytosol] + D-Ribose [cytosol] | several | 3.6.3.17 | ytfT and ytfQ and ytfR and yjfF | -
RIBabcpp_EXP_2: D-ribose transport via ABC system (periplasm) | ATP [cytosol] + H2O [cytosol] + D-Ribose [periplasm] + 1.80839 prot_pool [cytosol] => ADP [cytosol] + H+ [cytosol] + Phosphate [cytosol] + D-Ribose [cytosol] | several | 3.6.3.17 | rbsC and rbsB and rbsA and rbsD | -
RIBabcpp_EXP_3: D-ribose transport via ABC system (periplasm) | ATP [cytosol] + H2O [cytosol] + D-Ribose [periplasm] + 3.2925 prot_pool [cytosol] => ADP [cytosol] + H+ [cytosol] + Phosphate [cytosol] + D-Ribose [cytosol] | several | 3.6.3.17 | alsB and alsC and alsA | -
R5PPpp_EXP_2: Ribose 5-phosphate phosphatase | H2O [periplasm] + Alpha-D-Ribose 5-phosphate [periplasm] + 0.0363308 prot_pool [cytosol] => Phosphate [periplasm] + D-Ribose [periplasm] | several | - | phoA | -
SELabcpp_EXP_1: Selenatenate transport via ABC system (periplasm) | ATP [cytosol] + H2O [cytosol] + Selenate [periplasm] + 2.56772 prot_pool [cytosol] => ADP [cytosol] + H+ [cytosol] + Phosphate [cytosol] + Selenate [cytosol] | several | - | cysW and cysA and cysP and cysU | -
SELabcpp_EXP_2: Selenatenate transport via ABC system (periplasm) | ATP [cytosol] + H2O [cytosol] + Selenate [periplasm] + 6.40057 prot_pool [cytosol] => ADP [cytosol] + H+ [cytosol] + Phosphate [cytosol] + Selenate [cytosol] | several | - | cysW and cysA and sbp and cysU | -
SLNTabcpp_EXP_1: Selenite ABC transporter (periplasm) | ATP [cytosol] + H2O [cytosol] + Selenite [periplasm] + 0.986048 prot_pool [cytosol] => ADP [cytosol] + H+ [cytosol] + Phosphate [cytosol] + Selenite [cytosol] | several | - | cysW and cysA and cysP and cysU | -
SLNTabcpp_EXP_2: Selenite ABC transporter (periplasm) | ATP [cytosol] + H2O [cytosol] + Selenite [periplasm] + 2.42989 prot_pool [cytosol] => ADP [cytosol] + H+ [cytosol] + Phosphate [cytosol] + Selenite [cytosol] | several | - | cysW and cysA and sbp and cysU | -
SPMDabcpp_EXP_1: Spermidine transport via ABC system (periplasm) | ATP [cytosol] + H2O [cytosol] + Spermidine [periplasm] + 171.385 prot_pool [cytosol] => ADP [cytosol] + H+ [cytosol] + Phosphate [cytosol] + Spermidine [cytosol] | several | 3.6.3.31 | potD and potB and potC and potA | -
SPMDabcpp_EXP_2: Spermidine transport via ABC system (periplasm) | ATP [cytosol] + H2O [cytosol] + Spermidine [periplasm] + 166.166 prot_pool [cytosol] => ADP [cytosol] + H+ [cytosol] + Phosphate [cytosol] + Spermidine [cytosol] | several | 3.6.3.31 | ydcV and ydcU and ydcT and ydcS | -
SPODMpp: Superoxide dismutase | 2 H+ [periplasm] + 2 Superoxide anion [periplasm] + 4.91139e-05 prot_pool [cytosol] => Hydrogen peroxide [periplasm] + O2 [periplasm] | several | 1.15.1.1 | sodC | -
SULabcpp_EXP_1: Sulfate transport via ABC system (periplasm) | ATP [cytosol] + H2O [cytosol] + Sulfate [periplasm] + 2.58445 prot_pool [cytosol] => ADP [cytosol] + H+ [cytosol] + Phosphate [cytosol] + Sulfate [cytosol] | several | 3.6.3.25 | cysW and cysU and cysA and cysP | -
SULabcpp_EXP_2: Sulfate transport via ABC system (periplasm) | ATP [cytosol] + H2O [cytosol] + Sulfate [periplasm] + 4.90544 prot_pool [cytosol] => ADP [cytosol] + H+ [cytosol] + Phosphate [cytosol] + Sulfate [cytosol] | several | 3.6.3.25 | modB and modC and modA | -
SULabcpp_EXP_3: Sulfate transport via ABC system (periplasm) | ATP [cytosol] + H2O [cytosol] + Sulfate [periplasm] + 7.24451 prot_pool [cytosol] => ADP [cytosol] + H+ [cytosol] + Phosphate [cytosol] + Sulfate [cytosol] | several | 3.6.3.25 | cysA and cysW and cysU and sbp | -
TSULabcpp_EXP_1: Thiosulfate transport via ABC system (periplasm) | ATP [cytosol] + H2O [cytosol] + Thiosulfate [periplasm] + 6.85351 prot_pool [cytosol] => ADP [cytosol] + H+ [cytosol] + Phosphate [cytosol] + Thiosulfate [cytosol] | several | 3.6.3.25 | cysW and cysA and cysU and sbp | -
TSULabcpp_EXP_2: Thiosulfate transport via ABC system (periplasm) | ATP [cytosol] + H2O [cytosol] + Thiosulfate [periplasm] + 3.38091 prot_pool [cytosol] => ADP [cytosol] + H+ [cytosol] + Phosphate [cytosol] + Thiosulfate [cytosol] | several | 3.6.3.25 | cysA and cysP and cysU and cysW | -
UDCPDPpp_EXP_1: Undecaprenyl-diphosphatase (periplasm) | H2O [periplasm] + Undecaprenyl diphosphate [periplasm] + 0.89571 prot_pool [cytosol] => H+ [periplasm] + Phosphate [periplasm] + Undecaprenyl phosphate [periplasm] | several | - | pgpB | -
UDCPDPpp_EXP_2: Undecaprenyl-diphosphatase (periplasm) | H2O [periplasm] + Undecaprenyl diphosphate [periplasm] + 0.918488 prot_pool [cytosol] => H+ [periplasm] + Phosphate [periplasm] + Undecaprenyl phosphate [periplasm] | several | - | bacA | -
UDCPDPpp_EXP_3: Undecaprenyl-diphosphatase (periplasm) | H2O [periplasm] + Undecaprenyl diphosphate [periplasm] + 0.691327 prot_pool [cytosol] => H+ [periplasm] + Phosphate [periplasm] + Undecaprenyl phosphate [periplasm] | several | - | ybjG | -
DSBAO2: DsbA protein reoxidation reaction (anaerobic) | Periplasmic protein disulfide isomerase I (reduced) [periplasm] + Menaquinone 8 [cytosol] + 1.96726 prot_pool [cytosol] => Periplasmic protein disulfide isomerase I (oxidized) [periplasm] + Menaquinol 8 [cytosol] | several | - | dsbB and dsbA | -
NO3R2pp_EXP_1: Nitrate reductase (Menaquinol-8) (periplasm) | 2 H+ [cytosol] + Menaquinol 8 [cytosol] + Nitrate [cytosol] + 1.02518 prot_pool [cytosol] => H2O [cytosol] + 2 H+ [periplasm] + Menaquinone 8 [cytosol] + Nitrite [cytosol] | several | - | narY and narZ and narW and narV | -
HYD2pp_EXP_1: Hydrogenase (menaquinone8: 2 protons) (periplasm) | Hydrogen [cytosol] + 2 H+ [cytosol] + Menaquinone 8 [cytosol] + 1.89831 prot_pool [cytosol] => 2 H+ [periplasm] + Menaquinol 8 [cytosol] | several | - | hyaB and hyaC and hyaA | -
NO3R2pp_EXP_2: Nitrate reductase (Menaquinol-8) (periplasm) | 2 H+ [cytosol] + Menaquinol 8 [cytosol] + Nitrate [cytosol] + 1.02329 prot_pool [cytosol] => H2O [cytosol] + 2 H+ [periplasm] + Menaquinone 8 [cytosol] + Nitrite [cytosol] | several | - | narG and narI and narJ and narH | -
HYD2pp_EXP_2: Hydrogenase (menaquinone8: 2 protons) (periplasm) | Hydrogen [cytosol] + 2 H+ [cytosol] + Menaquinone 8 [cytosol] + 1.42884 prot_pool [cytosol] => 2 H+ [periplasm] + Menaquinol 8 [cytosol] | several | - | hybC and hybO and hybA and hybB | -
TMAOR1pp_EXP_1: Trimethylamine N-oxide reductase (menaquinol 8) (periplasm) | H+ [periplasm] + Menaquinol 8 [cytosol] + Trimethylamine N-oxide [periplasm] + 0.148647 prot_pool [cytosol] => H2O [periplasm] + Menaquinone 8 [cytosol] + Trimethylamine [periplasm] | several | - | torA and torC | -
TMAOR1pp_EXP_2: Trimethylamine N-oxide reductase (menaquinol 8) (periplasm) | H+ [periplasm] + Menaquinol 8 [cytosol] + Trimethylamine N-oxide [periplasm] + 0.139158 prot_pool [cytosol] => H2O [periplasm] + Menaquinone 8 [cytosol] + Trimethylamine [periplasm] | several | - | torZ and torY | -
HYD3pp_EXP_1: Hydrogenase (Demethylmenaquinone-8: 2 protons) (periplasm) | 2-Demethylmenaquinone 8 [cytosol] + Hydrogen [cytosol] + 2 H+ [cytosol] + 8.50484 prot_pool [cytosol] => 2-Demethylmenaquinol 8 [cytosol] + 2 H+ [periplasm] | several | 1.18.99.1 | hyaB and hyaC and hyaA | -
TMAOR2pp_EXP_1: Trimethylamine N-oxide reductase (demethylmenaquinol 8) (periplasm) | 2-Demethylmenaquinol 8 [cytosol] + H+ [periplasm] + Trimethylamine N-oxide [periplasm] + 0.148647 prot_pool [cytosol] => 2-Demethylmenaquinone 8 [cytosol] + H2O [periplasm] + Trimethylamine [periplasm] | several | - | torA and torC | -
HYD3pp_EXP_2: Hydrogenase (Demethylmenaquinone-8: 2 protons) (periplasm) | 2-Demethylmenaquinone 8 [cytosol] + Hydrogen [cytosol] + 2 H+ [cytosol] + 1.81889 prot_pool [cytosol] => 2-Demethylmenaquinol 8 [cytosol] + 2 H+ [periplasm] | several | 1.18.99.1 | hybC and hybO and hybA and hybB | -
TMAOR2pp_EXP_2: Trimethylamine N-oxide reductase (demethylmenaquinol 8) (periplasm) | 2-Demethylmenaquinol 8 [cytosol] + H+ [periplasm] + Trimethylamine N-oxide [periplasm] + 0.139158 prot_pool [cytosol] => 2-Demethylmenaquinone 8 [cytosol] + H2O [periplasm] + Trimethylamine [periplasm] | several | - | torZ and torY | -